blankName (saracardoso/Metabolic_Models): Histidine metabolism
Organism: Homo sapiens
15 reactions and 45 genes.

1. MAR04658, EC 2.1.2.5
   5-formiminotetrahydrofolate + glutamate -> H+ + N-formimino-L-glutamate + THF  (cytosol)
   Genes: FTCD
   Evidence: PMID 10773664, 13672973, 14697341, 15272307, 7050870, 9677387 Closed in the default model.

2. Formation of homocarnosine (MAR04606), EC 6.3.2.11
   4-aminobutyrate + ATP + histidine -> AMP + H+ + homocarnosine + PPi  (cytosol)
   Genes: CARNS1
   Evidence: PMID 448355, 487087 Closed in the default model.

3. Hydrolysis of homocarnosine (MAR04607), EC 3.4.13.18, 3.4.13.20
   H2O + homocarnosine -> 4-aminobutyrate + histidine  (cytosol)
   Genes: CNDP2 or CNDP1
   Evidence: PMID 2334521, 4026801 Closed in the default model.

4. MAR04428, EC 4.1.1.22, 4.1.1.28
   H+ + histidine -> CO2 + histamine  (cytosol)
   Genes: DDC or HDC
   Evidence: PMID 11513473, 6778871 Closed in the default model.

5. MAR04429, EC 2.1.1.8
   histamine + SAM -> H+ + N-methylhistamine + SAH  (cytosol)
   Genes: HNMT

6. MAR04430, EC 1.4.3.4
   H2O + N-methylhistamine + O2 -> H+ + H2O2 + methylimidazole-acetaldehyde + NH3  (cytosol)
   Genes: AOC1 or MAOB or AOC3 or AOC2 or MAOA

7. MAR04431, EC 1.2.1.5
   H2O + methylimidazole-acetaldehyde + NAD+ -> 2 H+ + methylimidazoleacetic acid + NADH  (cytosol)
   Genes: ALDH3B1 or ALDH3A1 or ALDH3B2 or ALDH1A3

8. MAR08783, EC 1.4.3.6, 1.4.3.21, 1.4.3.22
   H2O + histamine + O2 -> H+ + H2O2 + imidazole-4-acetaldehyde + NH3  (cytosol)
   Genes: AOC1 or AOC3 or AOC2

9. MAR08784, EC 1.2.1.3
   H2O + imidazole-4-acetaldehyde + NAD+ -> 2 H+ + imidazole-4-acetate + NADH  (cytosol)
   Genes: ALDH3A2 or ALDH2 or ALDH1B1 or ALDH9A1 or ALDH7A1

10. MAR04437, EC 4.3.1.3
   histidine -> H+ + NH3 + urocanate  (cytosol)
   Genes: HAL
   Evidence: PMID 9432011 Closed in the default model.

11. MAR04712, EC 4.2.1.49
   H2O + urocanate -> 4-imidazolone-5-propanoate  (cytosol)
   Genes: UROC1
   Evidence: PMID 14702039

12. MAR04660, EC 3.5.2.7
   4-imidazolone-5-propanoate + H2O -> H+ + N-formimino-L-glutamate  (cytosol)
   Genes: AMDHD1
   Evidence: PMID 13739526, 13914653

13. Formation of Methyl-Histidine (MAR09939), EC 2.1.1.-
   histidine + SAM <-> H+ + SAH + 3-Methylhistidine  (cytosol)
   Evidence: PMID 21962087

14. MAR05338, EC 2.3.1.199
   acetyl-CoA + S-[2-carboxy-1-(1H-imidazol-4-yl)ethyl]-L-cysteine -> CoA + H+ + N-acetyl-S-[2-carboxy-1-(1H-imidazol-4-yl)ethyl]-L-cysteine  (cytosol)
   Genes: ELOVL5 or ELOVL1 or ELOVL4 or ELOVL3 or ELOVL7 or ELOVL6 or ELOVL2
   Evidence: PMID 8898873, 11669511 Closed in the default model.

15. MAR05339, EC 3.5.1.-
   H2O + N-acetyl-S-[2-carboxy-1-(1H-imidazol-4-yl)ethyl]-L-cysteine -> acetate + S-[2-carboxy-1-(1H-imidazol-4-yl)ethyl]-L-cysteine  (cytosol)
   Genes: SIRT2 or SIRT6 or ACER3 or SIRT1 or SIRT5 or OARD1 or ACY3 or MACROD1 or NAAA or SIRT3 or NTAQ1 or NTAN1 or MACROD2 or SIRT7
   Evidence: PMID 11669511, 8898873 Closed in the default model.

Genes: CARNS1, CNDP2, CNDP1, DDC, HDC, HNMT, AOC1, MAOB, AOC3, AOC2, MAOA, ALDH3B1, ALDH3A1, ALDH3B2, ALDH1A3, HAL, FTCD, AMDHD1, UROC1, ELOVL5, ELOVL1, ELOVL4, ELOVL3, ELOVL7, ELOVL6, ELOVL2, SIRT2, SIRT6, ACER3, SIRT1, SIRT5, OARD1, ACY3, MACROD1, NAAA, SIRT3, NTAQ1, NTAN1, MACROD2, SIRT7, ALDH3A2, ALDH2, ALDH1B1, ALDH9A1, ALDH7A1